# Cardiolipin Biosynthesis CL(18:1(9Z)/20:5(5Z,8Z,11Z,14Z,17Z)/18:4(6Z,9Z,12Z,15Z)/22:6(4Z,7Z,10Z,13Z,16Z,19Z)) (PW217505)

Organism: Homo sapiens
Category: Metabolic

## Reactions among these elements
1. Dihydroxyacetone phosphate + NADH => Glycerol 3-phosphate + NAD; catalysed by Glycerol-3-phosphate dehydrogenase [NAD(+)], cytoplasmic (GPD1)
2. CDP-DG(18:1(9Z)/20:5(5Z,8Z,11Z,14Z,17Z)) + Glycerol 3-phosphate => PGP(18:1(9Z)/20:5(5Z,8Z,11Z,14Z,17Z)) + Cytidine monophosphate; catalysed by CDP-diacylglycerol--glycerol-3-phosphate 3-phosphatidyltransferase, mitochondrial
3. Oleoyl-CoA + Glycerol 3-phosphate => Coenzyme A + LysoPA(18:1(9Z)/0:0); catalysed by Glycerol-3-phosphate acyltransferase (GPAM), glycerol-3-phosphate acyltransferase
4. LysoPA(18:1(9Z)/0:0) + Eicosapentaenoyl-CoA => Coenzyme A + PA(18:1(9Z)/20:5(5Z,8Z,11Z,14Z,17Z)); catalysed by 1-Acyl-sn-glycerol-3-phosphate acyltransferase epsilon

## Proteins
Glycerol-3-phosphate dehydrogenase [NAD(+)], cytoplasmic (GPD1, P21695); 1-Acyl-sn-glycerol-3-phosphate acyltransferase epsilon (AGPAT5, Q9NUQ2); Phosphatidate cytidylyltransferase 2 (CDS2, O95674); CDP-diacylglycerol--glycerol-3-phosphate 3-phosphatidyltransferase, mitochondrial (PGS1, Q32NB8); Phosphatidylglycerophosphatase and protein-tyrosine phosphatase 1 (PTPMT1, Q8WUK0); Cardiolipin synthase (CRLS1, Q9UJA2); Glycerol-3-phosphate acyltransferase

## Genes in the diagram
GPAM

## Metabolites
CDP-DG(18:1(9Z)/20:5(5Z,8Z,11Z,14Z,17Z)); Coenzyme A; Cytidine monophosphate; Cytidine triphosphate; Dihydroxyacetone phosphate; Eicosapentaenoyl-CoA; Glycerol 3-phosphate; Hydrogen Ion; LysoPA(18:1(9Z)/0:0); NAD; NADH; Oleoyl-CoA; PA(18:1(9Z)/20:5(5Z,8Z,11Z,14Z,17Z)); PG(16:0/16:0); PGP(18:1(9Z)/20:5(5Z,8Z,11Z,14Z,17Z)); Phosphate; Pyrophosphate; Water

## Summary
Cardiolipin (CL) is an important component of the inner mitochondrial membrane where it constitutes about 20% of the total lipid composition. It is essential for the optimal function of numerous enzymes that are involved in mitochondrial energy metabolism (Wikipedia). Cardiolipin biosynthesis occurs mainly in the mitochondria, but there also exists an alternative synthesis route for CDP-diacylglycerol that takes place in the endoplasmic reticulum. This second route may supplement this pathway. All membrane-localized enzymes are coloured dark green in the image. First, dihydroxyacetone phosphate (or glycerone phosphate) from glycolysis is used by the cytosolic enzyme glycerol-3-phosphate dehydrogenase [NAD(+)] to synthesize sn-glycerol 3-phosphate. Second, the mitochondrial outer membrane enzyme glycerol-3-phosphate acyltransferase esterifies an acyl-group to the sn-1 position of sn-glycerol 3-phosphate to form 1-acyl-sn-glycerol 3-phosphate (lysophosphatidic acid or LPA). Third, the enzyme 1-acyl-sn-glycerol-3-phosphate acyltransferase converts LPA into phosphatidic acid (PA or 1,2-diacyl-sn-glycerol 3-phosphate) by esterifying an acyl-group to the sn-2 position of the glycerol backbone. PA is then transferred to the inner mitochondrial membrane to continue cardiolipin synthesis. Fourth, magnesium-dependent phosphatidate cytidylyltransferase catalyzes the conversion of PA into CDP-diacylglycerol. Fifth, CDP-diacylglycerol--glycerol-3-phosphate 3-phosphatidyltransferase synthesizes phosphatidylglycerophosphate (PGP). Sixth, phosphatidylglycerophosphatase and protein-tyrosine phosphatase dephosphorylates PGP to form phosphatidylglycerol (PG). Last, cardiolipin synthase catalyzes the synthesis of cardiolipin by transferring a phosphatidyl group from a second CDP-diacylglycerol to PG. It requires a divalent metal cation cofactor.

## References
PMID 16678169, PMID 21173190, PMID 22409430, PMID 18238778, PMID 16460752